4-nitrotoluene degradation I in an organism or community that the file does not name
Subsystem of ecoli_k12_genome (kshitijtandon/fisabio-gapseq-workshop), a genome-scale metabolic model of an organism or community that the file does not name. It holds 5 reactions and 8 genes.

1. Benzaldehyde:NAD+ oxidoreductase (rxn01032_c0), EC 1.2.1.29
   H2O + NAD + Benzaldehyde ⇌ 2 H+ + NADH + Benzoate  (cytosol)
   Genes: NP_414846.1 or NP_415816.1 or NP_415903.4 or NP_415933.1 or NP_415961.1 or NP_416042.2 or NP_417147.1 or NP_418045.4
   KEGG R01419, R01486; MetaNetX MNXR96365

2. Gentisate aldehyde:NAD+ oxidoreductase (rxn01918_c0), EC 1.2.1.29
   H2O + NAD + Gentisate aldehyde ⇌ 2 H+ + NADH + Gentisate  (cytosol)
   Genes: NP_414846.1 or NP_415816.1 or NP_415903.4 or NP_415933.1 or NP_415961.1 or NP_416042.2 or NP_417147.1 or NP_418045.4
   KEGG R02655; MetaNetX MNXR105348

3. 4-Hydroxyphenylacetaldehyde:NAD+ oxidoreductase (rxn01943_c0), EC 1.2.1.5
   H2O + NAD + 4-Hydroxyphenylacetaldehyde ⇌ 2 H+ + NADH + 4-Hydroxyphenylacetate  (cytosol)
   Genes: NP_414846.1 or NP_415816.1 or NP_415903.4 or NP_415933.1 or NP_415961.1 or NP_416042.2 or NP_417147.1 or NP_418045.4
   MetaNetX MNXR95004

4. 3,4-Dihydroxyphenylacetaldehyde:NAD+ oxidoreductase (rxn02364_c0), EC 1.2.1.5
   H2O + NAD + Protocatechuatealdehyde ⇌ 2 H+ + NADH + Homoprotocatechuate  (cytosol)
   Genes: NP_414846.1 or NP_415816.1 or NP_415903.4 or NP_415933.1 or NP_415961.1 or NP_416042.2 or NP_417147.1 or NP_418045.4
   KEGG R03300; MetaNetX MNXR94831

5. p-cumic aldehyde:NAD+ oxidoreductase (rxn03550_c0), EC 1.2.1.29
   H2O + NAD + Cuminaldehyde ⇌ 2 H+ + NADH + p-Cumate  (cytosol)
   Genes: NP_414846.1 or NP_415816.1 or NP_415903.4 or NP_415933.1 or NP_415961.1 or NP_416042.2 or NP_417147.1 or NP_418045.4
   KEGG R05235; MetaNetX MNXR109411

Genes: NP_414846.1, NP_415816.1, NP_415903.4, NP_415933.1, NP_415961.1, NP_416042.2, NP_417147.1, NP_418045.4